Cardiolipin Biosynthesis CL(10:0/17:0/22:0/i-22:0) (SMP0178474)

Organism: Homo sapiens
Category: Metabolite Pathway / Metabolic

Summary:
Cardiolipin (CL) is an important component of the inner mitochondrial membrane where it constitutes about 20% of the total lipid composition. It is essential for the optimal function of numerous enzymes that are involved in mitochondrial energy metabolism (Wikipedia). Cardiolipin biosynthesis occurs mainly in the mitochondria, but there also exists an alternative synthesis route for CDP-diacylglycerol that takes place in the endoplasmic reticulum. This second route may supplement this pathway. All membrane-localized enzymes are coloured dark green in the image. First, dihydroxyacetone phosphate (or glycerone phosphate) from glycolysis is used by the cytosolic enzyme glycerol-3-phosphate dehydrogenase [NAD(+)] to synthesize sn-glycerol 3-phosphate. Second, the mitochondrial outer membrane enzyme glycerol-3-phosphate acyltransferase esterifies an acyl-group to the sn-1 position of sn-glycerol 3-phosphate to form 1-acyl-sn-glycerol 3-phosphate (lysophosphatidic acid or LPA). Third, the enzyme 1-acyl-sn-glycerol-3-phosphate acyltransferase converts LPA into phosphatidic acid (PA or 1,2-diacyl-sn-glycerol 3-phosphate) by esterifying an acyl-group to the sn-2 position of the glycerol backbone. PA is then transferred to the inner mitochondrial membrane to continue cardiolipin synthesis. Fourth, magnesium-dependent phosphatidate cytidylyltransferase catalyzes the conversion of PA into CDP-diacylglycerol. Fifth, CDP-diacylglycerol--glycerol-3-phosphate 3-phosphatidyltransferase synthesizes phosphatidylglycerophosphate (PGP). Sixth, phosphatidylglycerophosphatase and protein-tyrosine phosphatase dephosphorylates PGP to form phosphatidylglycerol (PG). Last, cardiolipin synthase catalyzes the synthesis of cardiolipin by transferring a phosphatidyl group from a second CDP-diacylglycerol to PG. It requires a divalent metal cation cofactor.

References:
PMID 16678169, PMID 21173190, PMID 22409430, PMID 16460752, PMID 24549054, PMID 7772607, PMID 14702039, PMID 17974005